A KEGG organism pathway
Organism: Bacillus stercoris (Prokaryotes > Bacteria > Bacilli > Bacillus)
Genes are placed on KEGG's reference pathway by orthology. The organism may not use every step.

[Reaction sequence 1]
(1) Pyruvate => (S)-2-Acetolactate. (S)-2-Acetolactate + CO2 <=> 2 Pyruvate (R00226, EC 2.2.1.6). Catalysed by acetolactate synthase I/II/III large subunit: ilvB (QI003_17330), alsS (QI003_21450); acetolactate synthase I/III small subunit: ilvN (QI003_17325).
(2) (S)-2-Acetolactate <=> 3-Hydroxy-3-methyl-2-oxobutanoic acid (R05071, EC 1.1.1.86). Catalysed by ketol-acid reductoisomerase: ilvC (QI003_17320).
(3) 3-Hydroxy-3-methyl-2-oxobutanoic acid => (R)-2,3-Dihydroxy-3-methylbutanoate. (R)-2,3-Dihydroxy-3-methylbutanoate + NADP+ <=> 3-Hydroxy-3-methyl-2-oxobutanoic acid + NADPH + H+ (R04440, EC 1.1.1.86). Catalysed by ketol-acid reductoisomerase: ilvC.
- Alternative to steps 2-3: (S)-2-Acetolactate => (R)-2,3-Dihydroxy-3-methylbutanoate. (R)-2,3-Dihydroxy-3-methylbutanoate + NADP+ <=> (S)-2-Acetolactate + NADPH + H+ (R04439, EC 1.1.1.86). Catalysed by ketol-acid reductoisomerase: ilvC.
(4) (R)-2,3-Dihydroxy-3-methylbutanoate => 3-Methyl-2-oxobutanoic acid. (R)-2,3-Dihydroxy-3-methylbutanoate <=> 3-Methyl-2-oxobutanoic acid + H2O (R04441, EC 4.2.1.9). Catalysed by dihydroxy-acid dehydratase: ilvD (QI003_10825), ilvD (QI003_14255).
(5) 3-Methyl-2-oxobutanoic acid <=> L-Valine. L-Valine + 2-Oxoglutarate <=> 3-Methyl-2-oxobutanoic acid + L-Glutamate (R01214, EC 2.6.1.42). Catalysed by branched-chain amino acid aminotransferase: ilvE (QI003_01415), ilvK (QI003_22800).
(6) New starting compound: 2-Oxobutanoate => (S)-2-Aceto-2-hydroxybutanoate. Pyruvate + 2-Oxobutanoate <=> (S)-2-Aceto-2-hydroxybutanoate + CO2 (R08648, EC 2.2.1.6). Catalysed by acetolactate synthase I/II/III large subunit: ilvB, alsS; acetolactate synthase I/III small subunit: ilvN.
(7) (S)-2-Aceto-2-hydroxybutanoate <=> (R)-3-Hydroxy-3-methyl-2-oxopentanoate (R05069, EC 1.1.1.86). Catalysed by ketol-acid reductoisomerase: ilvC.
(8) (R)-3-Hydroxy-3-methyl-2-oxopentanoate => (R)-2,3-Dihydroxy-3-methylpentanoate. (R)-2,3-Dihydroxy-3-methylpentanoate + NADP+ <=> (R)-3-Hydroxy-3-methyl-2-oxopentanoate + NADPH + H+ (R05068, EC 1.1.1.86). Catalysed by ketol-acid reductoisomerase: ilvC.
(9) (R)-2,3-Dihydroxy-3-methylpentanoate => (S)-3-Methyl-2-oxopentanoic acid. (R)-2,3-Dihydroxy-3-methylpentanoate <=> (S)-3-Methyl-2-oxopentanoic acid + H2O (R05070, EC 4.2.1.9). Catalysed by dihydroxy-acid dehydratase: ilvD.
(10) (S)-3-Methyl-2-oxopentanoic acid <=> L-Isoleucine. L-Isoleucine + 2-Oxoglutarate <=> (S)-3-Methyl-2-oxopentanoic acid + L-Glutamate (R02199, EC 2.6.1.42). Catalysed by branched-chain amino acid aminotransferase: ilvE, ilvK.

[Reaction sequence 2]
(1) L-Aspartate => 4-Phospho-L-aspartate. ATP + L-Aspartate <=> ADP + 4-Phospho-L-aspartate (R00480, EC 2.7.2.4). Catalysed by aspartate kinase: thrD (QI003_02155), dapG (QI003_08985), dapG (QI003_12410), lysCA (QI003_17415).
(2) 4-Phospho-L-aspartate => L-Aspartate 4-semialdehyde. L-Aspartate 4-semialdehyde + Orthophosphate + NADP+ <=> 4-Phospho-L-aspartate + NADPH + H+ (R02291, EC 1.2.1.11). Catalysed by aspartate-semialdehyde dehydrogenase: asd (QI003_08980), asd (QI003_12405).
(3) L-Aspartate 4-semialdehyde => (2S,4S)-4-Hydroxy-2,3,4,5-tetrahydrodipicolinate. L-Aspartate 4-semialdehyde + Pyruvate <=> (2S,4S)-4-Hydroxy-2,3,4,5-tetrahydrodipicolinate + H2O (R10147, EC 4.3.3.7). Catalysed by 4-hydroxy-tetrahydrodipicolinate synthase: QI003_02785, dapA (QI003_08990), dapA (QI003_12415).
(4) (2S,4S)-4-Hydroxy-2,3,4,5-tetrahydrodipicolinate => 2,3,4,5-Tetrahydrodipicolinate. 2,3,4,5-Tetrahydrodipicolinate + NAD+ + H2O <=> (2S,4S)-4-Hydroxy-2,3,4,5-tetrahydrodipicolinate + NADH + H+ (R04198, EC 1.17.1.8). Catalysed by 4-hydroxy-tetrahydrodipicolinate reductase: dapB (QI003_11165), dapB (QI003_14595). Alternatively: 2,3,4,5-Tetrahydrodipicolinate + NADP+ + H2O <=> (2S,4S)-4-Hydroxy-2,3,4,5-tetrahydrodipicolinate + NADPH + H+ (R04199, EC 1.17.1.8). Catalysed by 4-hydroxy-tetrahydrodipicolinate reductase: dapB.
(5) 2,3,4,5-Tetrahydrodipicolinate => N-Acetyl-L-2-amino-6-oxopimelate. 2,3,4,5-Tetrahydrodipicolinate + Acetyl-CoA + H2O <=> N-Acetyl-L-2-amino-6-oxopimelate + CoA (R04364, EC 2.3.1.89). Catalysed by tetrahydrodipicolinate N-acetyltransferase: dapD (QI003_07675).
(6) N-Acetyl-L-2-amino-6-oxopimelate => N6-Acetyl-LL-2,6-diaminoheptanedioate. N6-Acetyl-LL-2,6-diaminoheptanedioate + 2-Oxoglutarate <=> N-Acetyl-L-2-amino-6-oxopimelate + L-Glutamate (R04467, EC 2.6.1.-). Catalysed by aminotransferase: dapX (QI003_07590).
(7) N6-Acetyl-LL-2,6-diaminoheptanedioate => LL-2,6-Diaminoheptanedioate. N6-Acetyl-LL-2,6-diaminoheptanedioate + H2O <=> Acetate + LL-2,6-Diaminoheptanedioate (R02733, EC 3.5.1.47). Catalysed by N-acetyldiaminopimelate deacetylase: dapI (QI003_07680).
(8) LL-2,6-Diaminoheptanedioate <=> meso-2,6-Diaminoheptanedioate (R02735, EC 5.1.1.7). Catalysed by diaminopimelate epimerase: dapF (QI003_19450).
(9) meso-2,6-Diaminoheptanedioate => L-Lysine. meso-2,6-Diaminoheptanedioate <=> L-Lysine + CO2 (R00451, EC 4.1.1.20). Catalysed by diaminopimelate decarboxylase: lysA (QI003_11605), lysA (QI003_15035).

[Reaction sequence 3 (genes listed for only part of it)]
(1) L-Aspartate => 4-Phospho-L-aspartate. Reaction R00480 (thrD, dapG, lysCA), as in step 1 of reaction sequence 2.
(2) 4-Phospho-L-aspartate => L-Aspartate 4-semialdehyde. Reaction R02291 (asd), as in step 2 of reaction sequence 2.
(3) L-Aspartate 4-semialdehyde => L-Homoserine. L-Homoserine + NAD+ <=> L-Aspartate 4-semialdehyde + NADH + H+ (R01773, EC 1.1.1.3). Catalysed by homoserine dehydrogenase: hom (QI003_19495). Alternatively: L-Homoserine + NADP+ <=> L-Aspartate 4-semialdehyde + NADPH + H+ (R01775, EC 1.1.1.3). Catalysed by homoserine dehydrogenase: hom.
(4) L-Homoserine => O-Succinyl-L-homoserine. Succinyl-CoA + L-Homoserine <=> CoA + O-Succinyl-L-homoserine (R01777, EC 2.3.1.46). Catalysed by homoserine O-succinyltransferase/O-acetyltransferase: metA (QI003_10845), metA (QI003_14275).
(5) O-Succinyl-L-homoserine => L-Cystathionine. O-Succinyl-L-homoserine + L-Cysteine <=> L-Cystathionine + Succinate (R03260, EC 2.5.1.48). Catalysed by cystathionine gamma-synthase: metI (QI003_06395).
(6) From the product of step 3: L-Homoserine => O-Phospho-L-homoserine. ATP + L-Homoserine <=> ADP + O-Phospho-L-homoserine (R01771, EC 2.7.1.39). Catalysed by homoserine kinase: thrB (QI003_19485).
(7) O-Phospho-L-homoserine => L-Cystathionine. Reaction R13363. No gene is listed for this step.
(8) L-Cystathionine => L-Homocysteine. L-Cystathionine + H2O <=> L-Homocysteine + Ammonia + Pyruvate (R01286, EC 4.4.1.13). Catalysed by cysteine-S-conjugate beta-lyase: metC (QI003_06400); cysteine-S-conjugate beta-lyase: patB (QI003_19080).
(9) L-Homocysteine => L-Methionine. 5-Methyltetrahydrofolate + L-Homocysteine <=> Tetrahydrofolate + L-Methionine (R00946, EC 2.1.1.13). Catalysed by methionine synthase / methylenetetrahydrofolate reductase (NADH): samT (QI003_05935). Alternatively: 5-Methyltetrahydropteroyltri-L-glutamate + L-Homocysteine <=> Tetrahydropteroyltri-L-glutamate + L-Methionine (R04405, EC 2.1.1.14). Catalysed by 5-methyltetrahydropteroyltriglutamate--homocysteine methyltransferase: metE (QI003_07120).

[Reaction sequence 4]
(1) 5-Phospho-alpha-D-ribose 1-diphosphate => 1-(5-Phospho-D-ribosyl)-ATP. 1-(5-Phospho-D-ribosyl)-ATP + Diphosphate <=> ATP + 5-Phospho-alpha-D-ribose 1-diphosphate (R01071, EC 2.4.2.17). Catalysed by ATP phosphoribosyltransferase: hisG (QI003_20935); ATP phosphoribosyltransferase regulatory subunit: hisZ (QI003_20940).
(2) 1-(5-Phospho-D-ribosyl)-ATP => Phosphoribosyl-AMP. 1-(5-Phospho-D-ribosyl)-ATP + H2O <=> Phosphoribosyl-AMP + Diphosphate (R04035, EC 3.6.1.31). Catalysed by phosphoribosyl-AMP cyclohydrolase / phosphoribosyl-ATP pyrophosphohydrolase: hisIE (QI003_20905).
(3) Phosphoribosyl-AMP => 5-(5-Phospho-D-ribosylaminoformimino)-1-(5-phosphoribosyl)-imidazole-4-carboxamide. Phosphoribosyl-AMP + H2O <=> 5-(5-Phospho-D-ribosylaminoformimino)-1-(5-phosphoribosyl)-imidazole-4-carboxamide (R04037, EC 3.5.4.19). Catalysed by phosphoribosyl-AMP cyclohydrolase / phosphoribosyl-ATP pyrophosphohydrolase: hisIE.
(4) 5-(5-Phospho-D-ribosylaminoformimino)-1-(5-phosphoribosyl)-imidazole-4-carboxamide <=> N-(5'-Phospho-D-1'-ribulosylformimino)-5-amino-1-(5''-phospho-D-ribosyl)-4-imidazolecarboxamide (R04640, EC 5.3.1.16). Catalysed by phosphoribosylformimino-5-aminoimidazole carboxamide ribotide isomerase: hisA (QI003_20915).
(5) N-(5'-Phospho-D-1'-ribulosylformimino)-5-amino-1-(5''-phospho-D-ribosyl)-4-imidazolecarboxamide => D-erythro-1-(Imidazol-4-yl)glycerol 3-phosphate. N-(5'-Phospho-D-1'-ribulosylformimino)-5-amino-1-(5''-phospho-D-ribosyl)-4-imidazolecarboxamide + L-Glutamine <=> D-erythro-1-(Imidazol-4-yl)glycerol 3-phosphate + 1-(5'-Phosphoribosyl)-5-amino-4-imidazolecarboxamide + L-Glutamate (R04558, EC 4.3.2.10). Catalysed by imidazole glycerol-phosphate synthase subunit HisF: hisF (QI003_20910); imidazole glycerol-phosphate synthase subunit HisH: hisH (QI003_20920).
(6) D-erythro-1-(Imidazol-4-yl)glycerol 3-phosphate => 3-(Imidazol-4-yl)-2-oxopropyl phosphate. D-erythro-1-(Imidazol-4-yl)glycerol 3-phosphate <=> 3-(Imidazol-4-yl)-2-oxopropyl phosphate + H2O (R03457, EC 4.2.1.19). Catalysed by imidazoleglycerol-phosphate dehydratase: hisB (QI003_20925).
(7) 3-(Imidazol-4-yl)-2-oxopropyl phosphate => L-Histidinol phosphate. L-Histidinol phosphate + 2-Oxoglutarate <=> 3-(Imidazol-4-yl)-2-oxopropyl phosphate + L-Glutamate (R03243, EC 2.6.1.9). Catalysed by histidinol-phosphate aminotransferase: hisC (QI003_11230), hisC (QI003_14660).
(8) L-Histidinol phosphate => L-Histidinol. L-Histidinol phosphate + H2O <=> L-Histidinol + Orthophosphate (R03013, EC 3.1.3.15). Catalysed by histidinol-phosphatase (PHP family): hisJ (QI003_18015).
(9) L-Histidinol => L-Histidinal. L-Histidinol + NAD+ <=> L-Histidinal + NADH + H+ (R03012, EC 1.1.1.23). Catalysed by histidinol dehydrogenase: hisD (QI003_20930).
(10) L-Histidinal => L-Histidine. L-Histidinal + H2O + NAD+ <=> L-Histidine + NADH + H+ (R01163, EC 1.1.1.23). Catalysed by histidinol dehydrogenase: hisD.

[Reaction sequence 5]
(1) Phosphoenolpyruvate + D-Erythrose 4-phosphate => 2-Dehydro-3-deoxy-D-arabino-heptonate 7-phosphate. Phosphoenolpyruvate + D-Erythrose 4-phosphate + H2O <=> 2-Dehydro-3-deoxy-D-arabino-heptonate 7-phosphate + Orthophosphate (R01826, EC 2.5.1.54). Catalysed by 3-deoxy-7-phosphoheptulonate synthase / chorismate mutase: aroX (QI003_18085).
(2) 2-Dehydro-3-deoxy-D-arabino-heptonate 7-phosphate => 3-Dehydroquinate. 2-Dehydro-3-deoxy-D-arabino-heptonate 7-phosphate <=> 3-Dehydroquinate + Orthophosphate (R03083, EC 4.2.3.4). Catalysed by 3-dehydroquinate synthase: aroB (QI003_11270), aroB (QI003_14700).
(3) 3-Dehydroquinate => 3-Dehydroshikimate. 3-Dehydroquinate <=> 3-Dehydroshikimate + H2O (R03084, EC 4.2.1.10). Catalysed by 3-dehydroquinate dehydratase I: aroD (QI003_11465), aroD (QI003_14895); 3-dehydroquinate dehydratase II: aroQ (QI003_15620).
(4) 3-Dehydroshikimate => Shikimate. Shikimate + NADP+ <=> 3-Dehydroshikimate + NADPH + H+ (R02413, EC 1.1.1.25). Catalysed by shikimate dehydrogenase: aroE (QI003_16230).
(5) Shikimate => Shikimate 3-phosphate. ATP + Shikimate <=> ADP + Shikimate 3-phosphate (R02412, EC 2.7.1.71). Catalysed by shikimate kinase: aroK (QI003_01810).
(6) Shikimate 3-phosphate => 5-O-(1-Carboxyvinyl)-3-phosphoshikimate. Phosphoenolpyruvate + Shikimate 3-phosphate <=> Orthophosphate + 5-O-(1-Carboxyvinyl)-3-phosphoshikimate (R03460, EC 2.5.1.19). Catalysed by 3-phosphoshikimate 1-carboxyvinyltransferase: aroA (QI003_11220), aroA (QI003_14650).
(7) 5-O-(1-Carboxyvinyl)-3-phosphoshikimate => Chorismate. 5-O-(1-Carboxyvinyl)-3-phosphoshikimate <=> Chorismate + Orthophosphate (R01714, EC 4.2.3.5). Catalysed by chorismate synthase: aroC (QI003_11275), aroC (QI003_14705).

[Reaction sequence 6]
(1) Glycerone phosphate <=> D-Glyceraldehyde 3-phosphate. D-Glyceraldehyde 3-phosphate <=> Glycerone phosphate (R01015, EC 5.3.1.1). Catalysed by triosephosphate isomerase (TIM): tpiA (QI003_20430).
(2) D-Glyceraldehyde 3-phosphate <=> 3-Phospho-D-glyceroyl phosphate. D-Glyceraldehyde 3-phosphate + Orthophosphate + NAD+ <=> 3-Phospho-D-glyceroyl phosphate + NADH + H+ (R01061, EC 1.2.1.12, 1.2.1.59). Catalysed by glyceraldehyde 3-phosphate dehydrogenase (phosphorylating): gap (QI003_20440); glyceraldehyde-3-phosphate dehydrogenase (NAD(P)+) (phosphorylating): gapB (QI003_17700). Alternatively: D-Glyceraldehyde 3-phosphate + Orthophosphate + NADP+ <=> 3-Phospho-D-glyceroyl phosphate + NADPH + H+ (R01063, EC 1.2.1.59). Catalysed by glyceraldehyde-3-phosphate dehydrogenase (NAD(P)+) (phosphorylating): gapB.
(3) 3-Phospho-D-glyceroyl phosphate <=> 3-Phospho-D-glycerate. ATP + 3-Phospho-D-glycerate <=> ADP + 3-Phospho-D-glyceroyl phosphate (R01512, EC 2.7.2.3). Catalysed by phosphoglycerate kinase: pgk (QI003_20435).
(4) 3-Phospho-D-glycerate <=> 2-Phospho-D-glycerate. 2-Phospho-D-glycerate <=> 3-Phospho-D-glycerate (R01518, EC 5.4.2.12). Catalysed by 2,3-bisphosphoglycerate-independent phosphoglycerate mutase: gpmI (QI003_20425).
(5) 2-Phospho-D-glycerate <=> Phosphoenolpyruvate. 2-Phospho-D-glycerate <=> Phosphoenolpyruvate + H2O (R00658, EC 4.2.1.11). Catalysed by enolase 1/2/3: eno (QI003_20420).
(6) Phosphoenolpyruvate => Pyruvate. ATP + Pyruvate <=> ADP + Phosphoenolpyruvate (R00200, EC 2.7.1.40). Catalysed by pyruvate kinase: pyk (QI003_17780).

[Reaction sequence 7]
(1) L-Glutamate => N-Acetyl-L-glutamate. Acetyl-CoA + L-Glutamate <=> CoA + N-Acetyl-L-glutamate (R00259, EC 2.3.1.1). Catalysed by glutamate N-acetyltransferase / amino-acid N-acetyltransferase: argJ (QI003_06045); N-acetylglutamate synthase: QI003_10315, QI003_13745.
(2) N-Acetyl-L-glutamate => N-Acetyl-L-glutamate 5-phosphate. ATP + N-Acetyl-L-glutamate <=> ADP + N-Acetyl-L-glutamate 5-phosphate (R02649, EC 2.7.2.8). Catalysed by acetylglutamate kinase: argB (QI003_06050).
(3) N-Acetyl-L-glutamate 5-phosphate => N-Acetyl-L-glutamate 5-semialdehyde. N-Acetyl-L-glutamate 5-semialdehyde + Orthophosphate + NADP+ <=> N-Acetyl-L-glutamate 5-phosphate + NADPH + H+ (R03443, EC 1.2.1.38). Catalysed by N-acetyl-gamma-glutamyl-phosphate reductase: argC (QI003_06040).
(4) N-Acetyl-L-glutamate 5-semialdehyde => N-Acetylornithine. N-Acetylornithine + 2-Oxoglutarate <=> N-Acetyl-L-glutamate 5-semialdehyde + L-Glutamate (R02283, EC 2.6.1.11). Catalysed by acetylornithine/N-succinyldiaminopimelate aminotransferase: argD (QI003_06055).
(5) N-Acetylornithine => L-Ornithine. N-Acetylornithine + H2O <=> Acetate + L-Ornithine (R00669, EC 3.5.1.16). Catalysed by acetylornithine deacetylase: QI003_10670, QI003_14100. Alternatively: N-Acetylornithine + L-Glutamate <=> L-Ornithine + N-Acetyl-L-glutamate (R02282, EC 2.3.1.35). Catalysed by glutamate N-acetyltransferase / amino-acid N-acetyltransferase: argJ.

[Reaction sequence 8]
(1) L-Methionine => S-Adenosyl-L-methionine. Orthophosphate + Diphosphate + S-Adenosyl-L-methionine <=> ATP + L-Methionine + H2O (R00177, EC 2.5.1.6). Catalysed by S-adenosylmethionine synthetase: metK (QI003_18485).
(2) S-Adenosyl-L-methionine <=> S-Adenosyl-L-homocysteine (R10404, EC 2.1.1.-). Catalysed by putative AdoMet-dependent methyltransferase: yrrT (QI003_16805).
(3) S-Adenosyl-L-homocysteine => S-Ribosyl-L-homocysteine. S-Adenosyl-L-homocysteine + H2O <=> S-Ribosyl-L-homocysteine + Adenine (R00194, EC 3.2.2.9). Catalysed by adenosylhomocysteine nucleosidase: mtnN (QI003_16800).
(4) S-Ribosyl-L-homocysteine => L-Homocysteine. S-Ribosyl-L-homocysteine <=> (S)-4,5-Dihydroxypentane-2,3-dione + L-Homocysteine (R01291, EC 4.4.1.21). Catalysed by S-ribosylhomocysteine lyase: luxS (QI003_18545).
(5) L-Homocysteine => L-Cystathionine. O-Acetyl-L-serine + L-Homocysteine <=> L-Cystathionine + Acetate (R10305, EC 2.5.1.134). Catalysed by cystathionine beta-synthase (O-acetyl-L-serine): mccA (QI003_16795).
(6) L-Cystathionine => L-Cysteine. L-Cystathionine + H2O <=> L-Cysteine + Ammonia + 2-Oxobutanoate (R01001, EC 4.4.1.1). Catalysed by cystathionine gamma-lyase / homocysteine desulfhydrase: mccB (QI003_16790).

[Reaction sequence 9]
(1) D-Fructose 6-phosphate + D-Glyceraldehyde 3-phosphate <=> D-Erythrose 4-phosphate + D-Xylulose 5-phosphate (R01067, EC 2.2.1.1). Catalysed by transketolase: tkt (QI003_09680), tkt (QI003_13105), QI003_16575, QI003_16580.
(2) D-Erythrose 4-phosphate + D-Fructose 6-phosphate <=> Sedoheptulose 7-phosphate + D-Glyceraldehyde 3-phosphate. Sedoheptulose 7-phosphate + D-Glyceraldehyde 3-phosphate <=> D-Erythrose 4-phosphate + D-Fructose 6-phosphate (R08575, EC 2.2.1.2). Catalysed by transaldolase: fsa (QI003_22055).
(3) Sedoheptulose 7-phosphate + D-Glyceraldehyde 3-phosphate <=> D-Ribose 5-phosphate + D-Xylulose 5-phosphate (R01641, EC 2.2.1.1). Catalysed by transketolase: tkt, QI003_16575, QI003_16580.
(4) D-Xylulose 5-phosphate <=> D-Ribulose 5-phosphate. D-Ribulose 5-phosphate <=> D-Xylulose 5-phosphate (R01529, EC 5.1.3.1). Catalysed by ribulose-phosphate 3-epimerase: rpe (QI003_08495), rpe (QI003_11920).
(5) D-Ribulose 5-phosphate <=> D-Ribose 5-phosphate. D-Ribose 5-phosphate <=> D-Ribulose 5-phosphate (R01056, EC 5.3.1.6). Catalysed by ribose 5-phosphate isomerase B: rpiB (QI003_21955).

[Reaction sequence 10]
(1) D-Ribulose 5-phosphate + Formaldehyde <=> D-arabino-Hex-3-ulose 6-phosphate (R05338, EC 4.1.2.43). Catalysed by 3-hexulose-6-phosphate synthase: hxlA (QI003_01970).
(2) D-arabino-Hex-3-ulose 6-phosphate <=> D-Fructose 6-phosphate (R05339, EC 5.3.1.27). Catalysed by 6-phospho-3-hexuloisomerase: hxlB (QI003_01965).
(3) D-Fructose 6-phosphate <=> D-Fructose 1,6-bisphosphate. ATP + D-Fructose 6-phosphate <=> ADP + D-Fructose 1,6-bisphosphate (R00756, EC 2.7.1.11). Catalysed by 6-phosphofructokinase 1: pfkA (QI003_17785).
(4) D-Fructose 1,6-bisphosphate <=> D-Glyceraldehyde 3-phosphate. D-Fructose 1,6-bisphosphate <=> Glycerone phosphate + D-Glyceraldehyde 3-phosphate (R01068, EC 4.1.2.13). Catalysed by fructose-bisphosphate aldolase, class II: fbaA (QI003_22060).

[Reaction sequence 11]
(1) 3-Phospho-D-glycerate <=> 3-Phosphonooxypyruvate. 3-Phospho-D-glycerate + NAD+ <=> 3-Phosphonooxypyruvate + NADH + H+ (R01513, EC 1.1.1.95). Catalysed by D-3-phosphoglycerate dehydrogenase / 2-oxoglutarate reductase: QI003_10055, serA (QI003_11460), QI003_13485, serA (QI003_14890).
(2) 3-Phosphonooxypyruvate <=> O-Phospho-L-serine. O-Phospho-L-serine + 2-Oxoglutarate <=> 3-Phosphonooxypyruvate + L-Glutamate (R04173, EC 2.6.1.52). Catalysed by phosphoserine aminotransferase: serC (QI003_05465).
(3) O-Phospho-L-serine => L-Serine. O-Phospho-L-serine + H2O <=> L-Serine + Orthophosphate (R00582, EC 3.1.3.3). Catalysed by phosphoserine phosphatase: ysaA (QI003_17660).

[Reaction sequence 12]
(1) Oxaloacetate + Acetyl-CoA => Citrate. Citrate + CoA <=> Acetyl-CoA + H2O + Oxaloacetate (R00351, EC 2.3.3.1, 2.3.3.5). Catalysed by citrate synthase: citA (QI003_05165), mmgD (QI003_15445), citZ (QI003_17760).
(2) Citrate => Isocitrate. Citrate <=> cis-Aconitate + H2O (R01325, EC 4.2.1.3). Catalysed by aconitate hydratase: acnA (QI003_09735), acnA (QI003_13160). Then: Isocitrate <=> cis-Aconitate + H2O (R01900, EC 4.2.1.3). Catalysed by aconitate hydratase: acnA. Alternatively: Citrate <=> Isocitrate (R01324, EC 4.2.1.3). Catalysed by aconitate hydratase: acnA.
(3) Isocitrate => 2-Oxoglutarate. Isocitrate + NADP+ <=> Oxalosuccinate + NADPH + H+ (R01899, EC 1.1.1.42). Catalysed by isocitrate dehydrogenase: icd (QI003_17755). Then: Oxalosuccinate <=> 2-Oxoglutarate + CO2 (R00268, EC 1.1.1.42). Catalysed by isocitrate dehydrogenase: icd. Alternatively: Isocitrate + NADP+ <=> 2-Oxoglutarate + CO2 + NADPH + H+ (R00267, EC 1.1.1.42). Catalysed by isocitrate dehydrogenase: icd.

[Reaction sequence 13]
(1) L-Glutamate => L-Glutamyl 5-phosphate. ATP + L-Glutamate <=> ADP + L-Glutamyl 5-phosphate (R00239, EC 2.7.2.11). Catalysed by glutamate 5-kinase: proB (QI003_07085), proB (QI003_09995), proB (QI003_13425).
(2) L-Glutamyl 5-phosphate => L-Glutamate 5-semialdehyde. L-Glutamate 5-semialdehyde + Orthophosphate + NADP+ <=> L-Glutamyl 5-phosphate + NADPH + H+ (R03313, EC 1.2.1.41). Catalysed by glutamate-5-semialdehyde dehydrogenase: proA (QI003_07090).
(3) L-Glutamate 5-semialdehyde => (S)-1-Pyrroline-5-carboxylate. L-Glutamate 5-semialdehyde <=> (S)-1-Pyrroline-5-carboxylate + H2O (R03314). Non-enzymatic.
(4) (S)-1-Pyrroline-5-carboxylate => L-Proline. L-Proline + NADP+ <=> (S)-1-Pyrroline-5-carboxylate + NADPH + H+ (R01251, EC 1.5.1.2). Catalysed by pyrroline-5-carboxylate reductase: proG (QI003_06980), proC (QI003_10000), proC (QI003_13430), proC (QI003_15265).

[Reaction sequence 14]
(1) Carbamoyl phosphate + L-Ornithine => L-Citrulline. Carbamoyl phosphate + L-Ornithine <=> Orthophosphate + L-Citrulline (R01398, EC 2.1.3.3). Catalysed by ornithine carbamoyltransferase: argF (QI003_06070).
(2) L-Citrulline + L-Aspartate => N-(L-Arginino)succinate. ATP + L-Citrulline + L-Aspartate <=> AMP + Diphosphate + N-(L-Arginino)succinate (R01954, EC 6.3.4.5). Catalysed by argininosuccinate synthase: argG (QI003_17925).
(3) N-(L-Arginino)succinate => L-Arginine + Fumarate. N-(L-Arginino)succinate <=> Fumarate + L-Arginine (R01086, EC 4.3.2.1). Catalysed by argininosuccinate lyase: argH (QI003_17920).

[Reaction sequence 15]
(1) L-Serine => O-Acetyl-L-serine. L-Serine + Acetyl-CoA <=> O-Acetyl-L-serine + CoA (R00586, EC 2.3.1.30). Catalysed by serine O-acetyltransferase: cysE (QI003_00610).
(2) O-Acetyl-L-serine + Hydrogen sulfide => L-Cysteine. O-Acetyl-L-serine + Hydrogen sulfide <=> L-Cysteine + Acetate (R00897, EC 2.5.1.47). Catalysed by cysteine synthase: cysK (QI003_00435), cysK (QI003_18195).

[Reaction sequence 16 (genes listed for only part of it)]
(1) L-Aspartate => 4-Phospho-L-aspartate. Reaction R00480 (thrD, dapG, lysCA), as in step 1 of reaction sequence 2.
(2) 4-Phospho-L-aspartate => L-Aspartate 4-semialdehyde. Reaction R02291 (asd), as in step 2 of reaction sequence 2.
(3) L-Aspartate 4-semialdehyde => (2S,4S)-4-Hydroxy-2,3,4,5-tetrahydrodipicolinate. Reaction R10147 (QI003_02785, dapA), as in step 3 of reaction sequence 2.
(4) (2S,4S)-4-Hydroxy-2,3,4,5-tetrahydrodipicolinate => 2,3,4,5-Tetrahydrodipicolinate. Reaction R04198 (dapB), as in step 4 of reaction sequence 2. Alternatively: Reaction R04199 (dapB), as in step 4 of reaction sequence 2.
(5) 2,3,4,5-Tetrahydrodipicolinate => N-Succinyl-2-L-amino-6-oxoheptanedioate. Reaction R04365. No gene is listed for this step.
(6) N-Succinyl-2-L-amino-6-oxoheptanedioate => N-Succinyl-LL-2,6-diaminoheptanedioate. N-Succinyl-LL-2,6-diaminoheptanedioate + 2-Oxoglutarate <=> N-Succinyl-2-L-amino-6-oxoheptanedioate + L-Glutamate (R04475, EC 2.6.1.17). Catalysed by acetylornithine/N-succinyldiaminopimelate aminotransferase: argD.
(7) N-Succinyl-LL-2,6-diaminoheptanedioate => LL-2,6-Diaminoheptanedioate. N-Succinyl-LL-2,6-diaminoheptanedioate + H2O <=> Succinate + LL-2,6-Diaminoheptanedioate (R02734, EC 3.5.1.18). Catalysed by succinyl-diaminopimelate desuccinylase: pepV (QI003_18200).
(8) LL-2,6-Diaminoheptanedioate => meso-2,6-Diaminoheptanedioate. Reaction R02735 (dapF), as in step 8 of reaction sequence 2.
(9) meso-2,6-Diaminoheptanedioate => L-Lysine. Reaction R00451 (lysA), as in step 9 of reaction sequence 2.

[Reaction sequence 17]
(1) Chorismate => Anthranilate. Chorismate + Ammonia <=> Anthranilate + Pyruvate + H2O (R00985, EC 4.1.3.27). Catalysed by anthranilate synthase component I: trpE (QI003_11260), trpE (QI003_14690). Alternatively: Chorismate + L-Glutamine <=> Anthranilate + Pyruvate + L-Glutamate (R00986, EC 4.1.3.27). Catalysed by anthranilate synthase component I: trpE.
(2) Anthranilate => N-(5-Phospho-D-ribosyl)anthranilate. N-(5-Phospho-D-ribosyl)anthranilate + Diphosphate <=> Anthranilate + 5-Phospho-alpha-D-ribose 1-diphosphate (R01073, EC 2.4.2.18). Catalysed by anthranilate phosphoribosyltransferase: trpD (QI003_11255), trpD (QI003_14685).
(3) N-(5-Phospho-D-ribosyl)anthranilate <=> 1-(2-Carboxyphenylamino)-1-deoxy-D-ribulose 5-phosphate (R03509, EC 5.3.1.24). Catalysed by phosphoribosylanthranilate isomerase: QI003_11245, QI003_14675.
(4) 1-(2-Carboxyphenylamino)-1-deoxy-D-ribulose 5-phosphate => Indoleglycerol phosphate. 1-(2-Carboxyphenylamino)-1-deoxy-D-ribulose 5-phosphate <=> Indoleglycerol phosphate + CO2 + H2O (R03508, EC 4.1.1.48). Catalysed by indole-3-glycerol phosphate synthase: trpC (QI003_11250), trpC (QI003_14680).
(5) Indoleglycerol phosphate => L-Tryptophan. L-Serine + Indoleglycerol phosphate <=> L-Tryptophan + D-Glyceraldehyde 3-phosphate + H2O (R02722, EC 4.2.1.20). Catalysed by tryptophan synthase alpha chain: trpA (QI003_11235), trpA (QI003_14665); tryptophan synthase beta chain: trpB (QI003_11240), trpB (QI003_14670).

[Reaction sequence 18]
(1) Chorismate <=> Prephenate (R01715, EC 5.4.99.5). Catalysed by chorismate mutase: aroH (QI003_11265), aroH (QI003_14695); chorismate mutase: thrR (QI003_17120); 3-deoxy-7-phosphoheptulonate synthase / chorismate mutase: aroX.
(2) Prephenate => Phenylpyruvate. Prephenate <=> Phenylpyruvate + H2O + CO2 (R01373, EC 4.2.1.51). Catalysed by prephenate dehydratase: pheA (QI003_17115).
(3) Phenylpyruvate => L-Phenylalanine. L-Phenylalanine + 2-Oxoglutarate <=> Phenylpyruvate + L-Glutamate (R00694, EC 2.6.1.1, 2.6.1.9). Catalysed by aspartate aminotransferase: aspB (QI003_11105), aspB (QI003_14535); histidinol-phosphate aminotransferase: hisC; aspartate aminotransferase: yhdR (QI003_05230).

[Reaction sequence 19]
(1) Chorismate => Prephenate. Reaction R01715 (aroH, thrR, aroX), as in step 1 of reaction sequence 18.
(2) Prephenate => 3-(4-Hydroxyphenyl)pyruvate. Prephenate + NAD+ <=> 3-(4-Hydroxyphenyl)pyruvate + CO2 + NADH + H+ (R01728, EC 1.3.1.12). Catalysed by prephenate dehydrogenase: QI003_11225, QI003_14655.
(3) 3-(4-Hydroxyphenyl)pyruvate => L-Tyrosine. L-Tyrosine + 2-Oxoglutarate <=> 3-(4-Hydroxyphenyl)pyruvate + L-Glutamate (R00734, EC 2.6.1.1, 2.6.1.9). Catalysed by aspartate aminotransferase: aspB; histidinol-phosphate aminotransferase: hisC; aspartate aminotransferase: yhdR.

[Reaction sequence 20 (genes listed for only part of it)]
(1) Pyruvate => (R)-2-Methylmalate. Reaction R07399. No gene is listed for this step.
(2) (R)-2-Methylmalate => 2-Methylmaleate. (R)-2-Methylmalate <=> 2-Methylmaleate + H2O (R03896, EC 4.2.1.35). Catalysed by 3-isopropylmalate/(R)-2-methylmalate dehydratase large subunit: leuC (QI003_17305); 3-isopropylmalate/(R)-2-methylmalate dehydratase small subunit: leuD (QI003_17300).
(3) 2-Methylmaleate => D-erythro-3-Methylmalate. 2-Methylmaleate + H2O <=> D-erythro-3-Methylmalate (R03898, EC 4.2.1.35). Catalysed by 3-isopropylmalate/(R)-2-methylmalate dehydratase large subunit: leuC; 3-isopropylmalate/(R)-2-methylmalate dehydratase small subunit: leuD.
(4) D-erythro-3-Methylmalate => 2-Oxobutanoate. 2-Oxobutanoate + CO2 + NADH + H+ <=> D-erythro-3-Methylmalate + NAD+ (R00994, EC 1.1.1.85). Catalysed by 3-isopropylmalate dehydrogenase: leuB (QI003_17310).

[Further reactions]
- N-Acetyl-L-citrulline => L-Citrulline. N-Acetyl-L-citrulline + H2O <=> Acetate + L-Citrulline (R09107, EC 3.5.1.16). Catalysed by acetylornithine deacetylase: QI003_10670, QI003_14100.
- L-Threonine => 2-Oxobutanoate. L-Threonine <=> 2-Oxobutanoate + Ammonia (R00996, EC 4.3.1.19). Catalysed by threonine dehydratase: ilvA (QI003_10780), ilvA (QI003_14210).
- L-Arginine => L-Ornithine + Urea. L-Arginine + H2O <=> L-Ornithine + Urea (R00551, EC 3.5.3.1). Catalysed by arginase: rocF (QI003_23740).
- O-Phospho-L-homoserine => L-Threonine. O-Phospho-L-homoserine + H2O <=> L-Threonine + Orthophosphate (R01466, EC 4.2.3.1). Catalysed by threonine synthase: thrC (QI003_19490).
- L-Arogenate => L-Phenylalanine. L-Arogenate <=> L-Phenylalanine + H2O + CO2 (R00691, EC 4.2.1.51). Catalysed by prephenate dehydratase: pheA.
- D-Ribose 5-phosphate => 5-Phospho-alpha-D-ribose 1-diphosphate. ATP + D-Ribose 5-phosphate <=> AMP + 5-Phospho-alpha-D-ribose 1-diphosphate (R01049, EC 2.7.6.1). Catalysed by ribose-phosphate pyrophosphokinase: prs (QI003_00315).
- Pyruvate => Oxaloacetate. ATP + Pyruvate + HCO3- <=> ADP + Orthophosphate + Oxaloacetate (R00344, EC 6.4.1.1). Catalysed by pyruvate carboxylase: pyc (QI003_08025).
- 3-Methyl-2-oxobutanoic acid => alpha-Isopropylmalate. alpha-Isopropylmalate + CoA <=> Acetyl-CoA + 3-Methyl-2-oxobutanoic acid + H2O (R01213, EC 2.3.3.13). Catalysed by 2-isopropylmalate synthase: leuA (QI003_17315).
- alpha-Isopropylmalate => (2R,3S)-3-Isopropylmalate. (2R,3S)-3-Isopropylmalate <=> alpha-Isopropylmalate (R10170, EC 4.2.1.33). Catalysed by 3-isopropylmalate/(R)-2-methylmalate dehydratase large subunit: leuC; 3-isopropylmalate/(R)-2-methylmalate dehydratase small subunit: leuD.
- (2R,3S)-3-Isopropylmalate => 4-Methyl-2-oxopentanoate. (2R,3S)-3-Isopropylmalate + NAD+ <=> 4-Methyl-2-oxopentanoate + CO2 + NADH + H+ (R10052, EC 1.1.1.85). Catalysed by 3-isopropylmalate dehydrogenase: leuB.
- L-Aspartate <=> Oxaloacetate. L-Aspartate + 2-Oxoglutarate <=> Oxaloacetate + L-Glutamate (R00355, EC 2.6.1.1). Catalysed by aspartate aminotransferase: aspB; aspartate aminotransferase: yhdR.
- L-Aspartate => L-Asparagine. ATP + L-Aspartate + L-Glutamine + H2O <=> AMP + Diphosphate + L-Asparagine + L-Glutamate (R00578, EC 6.3.5.4). Catalysed by asparagine synthase (glutamine-hydrolysing): asnB (QI003_05830), asnB (QI003_18480), asnB (QI003_23530).
- L-Glutamate => L-Glutamine. ATP + L-Glutamate + Ammonia <=> ADP + Orthophosphate + L-Glutamine (R00253, EC 6.3.1.2). Catalysed by glutamine synthetase: glnA (QI003_09425), glnA (QI003_12850).
- L-Glutamine => L-Glutamate. 2 L-Glutamate + NADP+ <=> L-Glutamine + 2-Oxoglutarate + NADPH + H+ (R00114, EC 1.4.1.13). Catalysed by glutamate synthase (NADPH) large chain: gltB (QI003_09985), gltB (QI003_13415); glutamate synthase (NADPH) small chain: gltD (QI003_09980), gltD (QI003_13405).
- Glycine <=> L-Serine. 5,10-Methylenetetrahydrofolate + Glycine + H2O <=> Tetrahydrofolate + L-Serine (R00945, EC 2.1.2.1). Catalysed by glycine hydroxymethyltransferase: glyA (QI003_21945).
- L-Serine => Pyruvate. L-Serine <=> Pyruvate + Ammonia (R00220, EC 4.3.1.17, 4.3.1.19). Catalysed by L-serine dehydratase: sdaAB (QI003_08525), sdaAA (QI003_08530), sdaAB (QI003_11950), sdaAA (QI003_11955); threonine dehydratase: ilvA.
- (S)-1-Pyrroline-5-carboxylate => L-Proline. L-Proline + NAD+ <=> (S)-1-Pyrroline-5-carboxylate + NADH + H+ (R01248, EC 1.5.1.2). Catalysed by pyrroline-5-carboxylate reductase: proG, proC.
- O-Phospho-L-serine => L-Cysteine. O-Phospho-L-serine + Hydrogen sulfide <=> L-Cysteine + Orthophosphate (R07274, EC 2.5.1.47). Catalysed by cysteine synthase: cysK.
- L-Histidinol => L-Histidine. L-Histidinol + 2 NAD+ + H2O <=> L-Histidine + 2 NADH + 2 H+ (R01158, EC 1.1.1.23). Catalysed by histidinol dehydrogenase: hisD.
- L-Leucine <=> 4-Methyl-2-oxopentanoate. L-Leucine + 2-Oxoglutarate <=> 4-Methyl-2-oxopentanoate + L-Glutamate (R01090, EC 2.6.1.42). Catalysed by branched-chain amino acid aminotransferase: ilvE, ilvK.

The pathway described above: Biosynthesis of amino acids - Bacillus stercoris
KEGG pathway bstr01230
Class: Pathway map

This map presents a modular architecture of the biosynthesis pathways of twenty amino acids, which may be viewed as consisting of the core part and its extensions. The core part is the KEGG module for conversion of three-carbon compounds from glyceraldehyde-3P to pyruvate, together with the pathways around serine and glycine. This KEGG module is the most conserved one in the KEGG MODULE database and is found in almost all the completely sequenced genomes. The extensions are the pathways containing the reaction modules RM001, RM033, RM032, and RM002 for biosynthesis of branched-chain amino acids (left) and basic amino acids (bottom), and the pathways for biosynthesis of histidine and aromatic amino acids (top right). It is interesting to note that the so-called essential amino acids that cannot be synthesized in human and other organisms generally appear in these extensions. Furthermore, the bottom extension of basic amino acids appears to be most divergent containing multiple pathways for lysine biosynthesis and multiple gene sets for arginine biosynthesis.

[Modules complete in this genome]
- Valine/isoleucine biosynthesis, pyruvate => valine / 2-oxobutanoate => isoleucine (M00019)
- Serine biosynthesis, glycerate-3P => serine (M00020)
- Cysteine biosynthesis, serine => cysteine (M00021)
- Shikimate pathway, phosphoenolpyruvate + erythrose-4P => chorismate (M00022)
- Histidine biosynthesis, PRPP => histidine (M00026)
- Ornithine biosynthesis, glutamate => ornithine (M00028)
- Formaldehyde assimilation, ribulose monophosphate pathway (M00345)
- Citrate cycle, first carbon oxidation, oxaloacetate => 2-oxoglutarate (M00010)
- Glycolysis, core module involving three-carbon compounds (M00002)
- PRPP biosynthesis, ribose-5P => PRPP (M00005)
- Lysine biosynthesis, acetyl-DAP pathway, aspartate => lysine (M00525)
- Pentose phosphate pathway, non-oxidative phase, fructose-6P => ribose-5P (M00007)
- Proline biosynthesis, glutamate => proline (M00015)
- Methionine biosynthesis, aspartate => homoserine => methionine (M00017)
- Threonine biosynthesis, aspartate => homoserine => threonine (M00018)
- Isoleucine biosynthesis, threonine => 2-oxobutanoate => isoleucine (M00570)
- Leucine biosynthesis, 2-oxoisovalerate => 2-oxoisocaproate (M00432)
- Cysteine biosynthesis, methionine => cysteine (M00609)
- Arginine biosynthesis, ornithine => arginine (M00844)
